1262777.0 (lanl/friendlyNets): Reactions with no subsystem (part 2 of 2)
Organism: Clostridium sp. CAG:167
198 reactions and 177 genes.

reaction | equation | compartment | EC | gene rule | PMID
lactate oxidation | L-Lactate + Ubiquinone-8 → Ubiquinol-8 + Pyruvate | cytosol | 1.1.2.3 | CCZ91787.1 | -
UTP:pyruvate 2-O-phosphotransferase | UTP + Pyruvate → UDP + Phosphoenolpyruvate + H+ | cytosol | 2.7.1.40 | CCZ91745.1 or CCZ91746.1 | -
pyruvate ferredoxin oxidoreductase | Reducedferredoxin + CO2 + Acetyl-CoA + H+ ⇌ Oxidizedferredoxin + CoA + Pyruvate | cytosol | 1.2.7.1 | CCZ89944.1 or CCZ89943.1 or CCZ89945.1 or CCZ89942.1 | -
CTP:pyruvate 2-O-phosphotransferase | Pyruvate + CTP → Phosphoenolpyruvate + H+ + CDP | cytosol | 2.7.1.40 | CCZ91745.1 or CCZ91746.1 | -
2-Acetolactate pyruvate-lyase (carboxylating) | Pyruvate + 2-Hydroxyethyl-ThPP → TPP + ALCTT | cytosol | 2.2.1.6 | - | -
(S)-2-Aceto-2-hydroxybutanoate pyruvate-lyase (carboxylating) | 2-Oxobutyrate + 2-Hydroxyethyl-ThPP ⇌ TPP + 2-Aceto-2-hydroxybutanoate | cytosol | 2.2.1.6 | CCZ90603.1 and CCZ90173.1 | -
pyruvate carboxylase | H2O + ATP + CO2 + Pyruvate → ADP + Phosphate + Oxaloacetate + 2 H+ | cytosol | - | - | -
3-(indol-3-yl)pyruvate:ferredoxin oxidoreductase (decarboxylating,CoA-indole-acetylating) | Indolepyruvate + CoA + Oxidizedferredoxin ⇌ S-2-(Indol-3-yl)acetyl-CoA + CO2 + Reducedferredoxin | cytosol | 1.2.7.8 | CCZ90727.1 or CCZ91895.1 or CCZ91896.1 or CCZ90728.1 | -
stearoyl-1-acylglycerol-3-phosphate O-acyltransferase | strcoa + 1-octadecanoyl-sn-glycerol 3-phosphate + H+ → 1,2-dioctadecanoyl-sn-glycerol 3-phosphate + CoA | cytosol | 2.3.1.51 | CCZ91621.1 or CCZ90927.1 | -
CDP-diacylglycerol synthetase (n-C18:0) | CTP + 1,2-dioctadecanoyl-sn-glycerol 3-phosphate → CDP-1,2-dioctadecanoylglycerol + PPi + H+ | cytosol | 2.7.7.41 | CCZ90999.1 | -
isoheptadecanoyl-lipoteichoic acid synthesis (n=24), linked, unsubstituted | Diglucosyl-1,2 diisoheptadecanoylglycerol + 24 CDPglycerol ⇌ Isoheptadecanoyllipoteichoic acid (n=24), linked, unsubstituted + 24 CMP + 24 H+ | cytosol | 2.7.8.12 | CCZ91340.1 or CCZ91341.1 or CCZ91339.1 | -
Undecaprenyl-diphospho-N-acetylmuramoyl-(N-acetylglucosamine)- | Undecaprenyl-diphospho-N-acetylmuramoyl-(N-acetylglucosamine)-L-alanyl-D-glutamyl-L-lysyl-D-alanyl-D-alanine + ATP + NH3 → Undecaprenyl-diphospho-N-acetylmuramoyl-(N-acetylglucosamine)-L-alanyl-D-glutaminyl-L-lysyl-D-alanyl-D-alanine + ADP + Phosphate + H+ | cytosol | 6.3.1.2 | CCZ91064.1 | -
6-methyl-3-hydroxy-octanoyl-ACP hydro-lyase | 6-methyl-3-hydroxy-octanoyl-ACP ⇌ 6-methyl-trans-oct-2-enoyl-ACP + H2O | cytosol | 4.2.1.0 | CCZ90257.1 | -
RNA transcription | → RNA transcription | cytosol | - | (CCZ90394.1 or CCZ90395.1) and CCZ90545.1 and CCZ91721.1 and CCZ91054.1 and CCZ91295.1 and (CCZ90394.1 or CCZ90395.1) and CCZ90991.1 | -
murein D,D-carboxypeptidase (murein5p4p) (periplasm) | two linked disacharide pentapeptide and tetrapeptide murein units (uncrosslinked, middle of chain) + H2O ⇌ D-Alanine + two linked disacharide tetrapeptide murein units (uncrosslinked, middle of chain) | cytosol | 3.4.16.4 | CCZ90534.1 or CCZ91541.1 or CCZ90981.1 | -
murein D,D-carboxypeptidase (murein5px4p) (periplasm) | two disacharide linked murein units, pentapeptide crosslinked tetrapeptide (A2pm->D-ala) (middle of chain) + H2O ⇌ D-Alanine + two disacharide linked murein units, tetrapeptide corsslinked tetrapeptide (A2pm->D-ala) (middle of chain) | cytosol | 3.4.16.4 | CCZ90534.1 or CCZ91541.1 or CCZ90981.1 | -
D-alanine-poly(phosphoribitol) ligase | 45 ATP + 45 D-Alanine + Prenol-45n teichoic acid → 45 PPi + 45 AMP + 90 H+ + Prenol-45n teichoic acid-alanine substituted | cytosol | 6.1.1.13 | - | -
stearoyl-lipoteichoic acid synthesis (n=24), unlinked, D-alanine substituted | 24 ATP + 24 D-Alanine + Stearoyllipoteichoic acid (n=24), linked, unsubstituted → 24 PPi + 24 AMP + 48 H+ + Stearoyllipoteichoic acid (n=24), linked, D-alanine substituted | cytosol | - | - | -
murein D,D-endopeptidase (murein4px4p) (periplasm) | two disacharide linked murein units, tetrapeptide corsslinked tetrapeptide (A2pm->D-ala) (middle of chain) + H2O ⇌ two linked disacharide tetrapeptide murein units (uncrosslinked, middle of chain) | cytosol | - | CCZ90534.1 or CCZ91541.1 or CCZ90981.1 | -
3-hydroxyacyl-[acyl-carrier-protein] dehydratase (n-C18:1) | (R)-3-hydroxy-cis-vacc-11-enoyl-[acyl-carrier protein] ⇌ trans-3-cis-11-vacceoyl-[acyl-carrier protein] + H2O | cytosol | 4.2.1.61 | CCZ90257.1 | -
aminopeptidase | Ala-Leu + H2O → L-Alanine + L-Leucine | cytosol | 3.4.13.18 | CCZ90120.1 or CCZ91246.1 or CCZ91300.1 | -
isotetradecanoyl-lipoteichoic acid synthesis (n=24), linked, unsubstituted | Diglucosyl-1,2 diisotetradecanoylglycerol + 24 CDPglycerol ⇌ Isotetradecanoyllipoteichoic acid (n=24), linked, unsubstituted + 24 CMP + 24 H+ | cytosol | 2.7.8.12 | CCZ91340.1 or CCZ91341.1 or CCZ91339.1 | -
FACOAL170(anteiso) | fa12 + ATP + CoA → fa12coa + PPi + AMP | cytosol | 6.2.1.3 | CCZ90489.1 or CCZ91534.1 or CCZ91187.1 | -
anteisoheptadecanoyl-1-acylglycerol-3-phosphate O-acyltransferase | 1-anteisoheptadecanoyl-sn-glycerol 3-phosphate + fa12coa → 1,2-dianteisoheptadecanoyl-sn-glycerol 3-phosphate + CoA + H+ | cytosol | 2.3.1.51 | CCZ91621.1 or CCZ90927.1 | -
anteisoheptadecanoyl-phosphatidate cytidylyltransferase | CTP + 1,2-dianteisoheptadecanoyl-sn-glycerol 3-phosphate → PPi + H+ + CDP-1,2-dianteisoheptadecanoylglycerol | cytosol | 2.7.7.41 | CCZ90999.1 | -
Protein biosynthesis | → Protein biosynthesis | cytosol | - | CCZ91241.1 or CCZ91777.1 or CCZ90481.1 or (CCZ90282.1 and CCZ90371.1 and CCZ90411.1 and CCZ91561.1 and CCZ91648.1 and CCZ90398.1 and CCZ91576.1 and CCZ91089.1 and CCZ91304.1 and CCZ91306.1 and CCZ91006.1 and CCZ91878.1 and CCZ91309.1 and CCZ90844.1 and CCZ90838.1 and CCZ91298.1 and CCZ90812.1 and (CCZ90492.1 or CCZ90283.1) and CCZ91315.1 and CCZ91669.1 and CCZ90843.1 and CCZ91575.1 and CCZ91580.1 and CCZ90494.1 and CCZ90811.1 and CCZ91579.1 and CCZ90323.1 and CCZ90533.1 and CCZ90123.1 and CCZ91312.1 and CCZ90495.1 and CCZ90546.1 and CCZ91563.1 and CCZ90049.1 and CCZ91577.1 and CCZ90493.1 and CCZ91310.1 and CCZ90471.1 and CCZ91303.1 and CCZ91389.1 and CCZ91578.1 and CCZ91338.1 and CCZ90478.1 and (CCZ90926.1 or CCZ90925.1) and CCZ91573.1 and CCZ90612.1 and CCZ90591.1 and CCZ91313.1 and CCZ90971.1 and CCZ90482.1 and CCZ91307.1 and CCZ90364.1 and CCZ91308.1 and CCZ91559.1 and CCZ91545.1 and CCZ90566.1 and CCZ91068.1 and CCZ91305.1 and CCZ91294.1 and CCZ91296.1 and CCZ91888.1 and CCZ91492.1 and CCZ90181.1 and CCZ91546.1 and CCZ90565.1 and CCZ91297.1 and CCZ91574.1 and CCZ90628.1 and CCZ91314.1 and CCZ91087.1 and CCZ91311.1) or CCZ90397.1 | -
polyphosphate kinase | ATP + Phosphate ⇌ ADP + PPi | cytosol | 2.7.4.1 | CCZ90270.1 | -
dTDP-6-deoxy-L-mannose:NADP+ 4-oxidoreductase | GDP-L-rhamnose + NADP ⇌ GDP-4-oxo-L-rhamnose + NADPH + H+ | cytosol | 1.1.1.133 | CCZ90462.1 or CCZ90623.1 | -
N-Acetyl-D-glucosamine(anhydrous)N-Acetylmuramyl-tripeptide amidase | N-Acetyl-D-glucosamine(anhydrous)N-Acetylmuramyl-tripeptide + H2O ⇌ L-alanine-D-glutamate-meso-2,6-diaminoheptanedioate + N-Acetyl-D-glucosamine(anhydrous)N-Acetylmuramic acid | cytosol | - | CCZ91886.1 or CCZ90020.1 or CCZ90005.1 or CCZ90267.1 or CCZ90130.1 or CCZ91125.1 | -
anhydrous-N-Acetylmuramyl-tripeptide amidase | 1,6-anhydrous-N-Acetylmuramyl-tripeptide + H2O ⇌ 1,6-anhydrous-N-Acetylmuramate + L-alanine-D-glutamate-meso-2,6-diaminoheptanedioate | cytosol | - | CCZ91886.1 or CCZ90020.1 or CCZ90005.1 or CCZ90267.1 or CCZ90130.1 or CCZ91125.1 | -
anhydrous-N-Acetylmuramyl-tetrapeptide amidase | 1,6-anhydrous-N-Acetylmuramyl-tetrapeptide + H2O ⇌ L-alanine-D-glutamate-meso-2,6-diaminoheptanedioate-D-alanine + 1,6-anhydrous-N-Acetylmuramate | cytosol | - | CCZ91886.1 or CCZ90020.1 or CCZ90005.1 or CCZ90267.1 or CCZ90130.1 or CCZ91125.1 | -
N-Acetyl-D-glucosamine(anhydrous)N-Acetylmuramyl-tetrapeptide amidase | N-Acetyl-D-glucosamine(anhydrous)N-Acetylmuramyl-tetrapeptide + H2O ⇌ L-alanine-D-glutamate-meso-2,6-diaminoheptanedioate-D-alanine + N-Acetyl-D-glucosamine(anhydrous)N-Acetylmuramic acid | cytosol | - | CCZ91886.1 or CCZ90020.1 or CCZ90005.1 or CCZ90267.1 or CCZ90130.1 or CCZ91125.1 | -
fatty-acid--CoA ligase (hexadecenoate), peroxisomal | ATP + CoA + hexadecenoate → Hexadecenoyl-CoA + PPi + AMP | cytosol | - | CCZ90489.1 or CCZ91534.1 or CCZ91187.1 | -
1-Deoxy-D-xylulose kinase | 1-Deoxy-D-xylulose + ATP → ADP + H+ + 1-deoxy-D-xylulose5-phosphate | cytosol | 2.7.1.- | CCZ91556.1 | -
1-octadec-7-enoyl-sn-glycerol 3-phosphate O-acyltransferase (n-C18:1) | Octadecenoyl-ACP + 1-octadec-11-enoyl-sn-glycerol 3-phosphate + H+ → 1,2-dioctadec-11-enoyl-sn-glycerol 3-phosphate + ACP | cytosol | 2.3.1.51 | CCZ91621.1 or CCZ90927.1 | -
CDP-diacylglycerol synthetase (n-C18:1) | CTP + 1,2-dioctadec-11-enoyl-sn-glycerol 3-phosphate → PPi + H+ + CDP-1,2-dioctadec-11-enoylglycerol | cytosol | 2.7.7.41 | CCZ90999.1 | -
13-methyl-3-hydroxy-tetra-decanoyl-ACP hydro-lyase | 13-methyl-3-hydroxy-tetra-decanoyl-ACP ⇌ 13-methyl-trans-tetra-dec-2-enoyl-ACP + H2O | cytosol | 4.2.1.0 | CCZ90257.1 | -
3-hydroxyacyl-[acyl-carrier-protein] dehydratase (n-C18:0) | R-3-Hydroxyoctadecanoyl-acyl-carrierprotein- ⇌ trans-octadec-2-enoyl-[acyl-carrier protein] + H2O | cytosol | 4.2.1.61 | CCZ90257.1 | -
3-Oxooctodecanoyl-ACP:malonyl-[acyl-carrier-protein] C-acyltransferase (decarboxylating) | hexadecanoyl-acp + Malonyl-acyl-carrierprotein- → CO2 + ACP + 3-Oxooctodecanoyl-ACP | cytosol | 2.3.1.0 | CCZ90256.1 | -
3-Hydroxyoctodecanoyl-ACP:NADP+ oxidoreductase | 3-Oxooctodecanoyl-ACP + NADPH + H+ ⇌ 3-Hydroxyoctodecanoyl-ACP + NADP | cytosol | 1.1.1.0 | CCZ90255.1 | -
trans-Octodec-2-enoyl-ACP hydro-lyase | 3-Hydroxyoctodecanoyl-ACP ⇌ trans-Octodec-2-enoyl-ACP + H2O | cytosol | 4.2.1.0 | CCZ90257.1 | -
anteisopentadecanoyl-lipoteichoic acid synthesis (n=24), linked, unsubstituted | Diglucosyl-1,2 dianteisopentadecanoylglycerol + 24 CDPglycerol ⇌ Anteisopentadecanoyllipoteichoic acid (n=24), linked, unsubstituted + 24 CMP + 24 H+ | cytosol | 2.7.8.12 | CCZ91340.1 or CCZ91341.1 or CCZ91339.1 | -
9-methyl-3-hydroxy-decanoyl-ACP hydro-lyase | 9-methyl-3-hydroxy-decanoyl-ACP ⇌ 9-methyl-trans-dec-2-enoyl-ACP + H2O | cytosol | 4.2.1.0 | CCZ90257.1 | -
anteisoheptadecanoyl-lipoteichoic acid synthesis (n=24), linked, unsubstituted | Diglucosyl-1,2 dianteisoheptadecanoylglycerol + 24 CDPglycerol ⇌ Anteisoheptadecanoyllipoteichoic acid (n=24), linked, unsubstituted + 24 CMP + 24 H+ | cytosol | 2.7.8.12 | CCZ91340.1 or CCZ91341.1 or CCZ91339.1 | -
FACOAL140(ISO) | fa1 + ATP + CoA → PPi + AMP + fa1coa | cytosol | 6.2.1.3 | CCZ90489.1 or CCZ91534.1 or CCZ91187.1 | -
isotetradecanoyl-1-acylglycerol-3-phosphate O-acyltransferase | fa1coa + 1-isotetradecanoyl-sn-glycerol 3-phosphate → CoA + H+ + 1,2-diisotetradecanoyl-sn-glycerol 3-phosphate | cytosol | 2.3.1.51 | CCZ91621.1 or CCZ90927.1 | -
isotetradecanoyl-phosphatidate cytidylyltransferase | 1,2-diisotetradecanoyl-sn-glycerol 3-phosphate + CTP → PPi + H+ + CDP-1,2-diisotetradecanoylglycerol | cytosol | 2.7.7.41 | CCZ90999.1 | -
1-octadecanoyl-sn-glycerol 3-phosphate O-acyltransferase (n-C18:0) | Octadecanoyl-ACP + 2 H+ + 1-octadecanoyl-sn-glycerol 3-phosphate → ACP + 1,2-dioctadecanoyl-sn-glycerol 3-phosphate | cytosol | 2.3.1.51 | CCZ91621.1 or CCZ90927.1 | -
FACOAL170(ISO) | fa11 + ATP + CoA → PPi + AMP + fa11coa | cytosol | 6.2.1.3 | CCZ90489.1 or CCZ91534.1 or CCZ91187.1 | -
isoheptadecanoyl-1-acylglycerol-3-phosphate O-acyltransferase | fa11coa + 1-isoheptadecanoyl-sn-glycerol 3-phosphate → 1,2-diisoheptadecanoyl-sn-glycerol 3-phosphate + CoA + H+ | cytosol | 2.3.1.51 | CCZ91621.1 or CCZ90927.1 | -
isoheptadecanoyl-phosphatidate cytidylyltransferase | CTP + 1,2-diisoheptadecanoyl-sn-glycerol 3-phosphate → PPi + H+ + CDP-1,2-diisoheptadecanoylglycerol | cytosol | 2.7.7.41 | CCZ90999.1 | -
isopentadecanoyl-lipoteichoic acid synthesis (n=24), linked, unsubstituted | Diglucosyl-1,2 diisopentadecanoylglycerol + 24 CDPglycerol ⇌ Isopentadecanoyllipoteichoic acid (n=24), linked, unsubstituted + 24 CMP + 24 H+ | cytosol | 2.7.8.12 | CCZ91340.1 or CCZ91341.1 or CCZ91339.1 | -
D-glucose-6-phosphate aldose-ketose-isomerase | D-glucose-6-phosphate ⇌ D-fructose-6-phosphate | cytosol | 5.3.1.9 | CCZ91857.1 | -
FACOAL150(ISO) | fa3 + ATP + CoA → PPi + AMP + fa3coa | cytosol | 6.2.1.3 | CCZ90489.1 or CCZ91534.1 or CCZ91187.1 | -
isopentadecanoyl-1-acylglycerol-3-phosphate O-acyltransferase | fa3coa + 1-isopentadecanoyl-sn-glycerol 3-phosphate → 1,2-diisopentadecanoyl-sn-glycerol 3-phosphate + CoA + H+ | cytosol | 2.3.1.51 | CCZ91621.1 or CCZ90927.1 | -
isopentadecanoyl-phosphatidate cytidylyltransferase | CTP + 1,2-diisopentadecanoyl-sn-glycerol 3-phosphate → PPi + H+ + CDP-1,2-diisopentadecanoylglycerol | cytosol | 2.7.7.41 | CCZ90999.1 | -
murein D,D-endopeptidase (murein4px4px4p) (periplasm) | three disacharide linked murein units (tetrapeptide crosslinked tetrapeptide (A2pm->D-ala) & tetrapeptide corsslinked tetrapeptide (A2pm->D-ala)) (middle of chain) + H2O ⇌ three disacharide linked murein units (tetrapeptide crosslinked tetrapeptide (A2pm->D-ala), one uncrosslinked tetrapaptide) (middle of chain) | cytosol | - | CCZ90534.1 or CCZ91541.1 or CCZ90981.1 | -
myristoyl-1-acylglycerol-3-phosphate O-acyltransferase | H+ + Myristoyl-CoA + 1-tetradecanoyl-sn-glycerol 3-phosphate → CoA + 1,2-ditetradecanoyl-sn-glycerol 3-phosphate | cytosol | 2.3.1.51 | CCZ91621.1 or CCZ90927.1 | -
myristoyl-lipoteichoic acid synthesis (n=24), linked, unsubstituted | Diglucosyl-1,2 dimyristoylglycerol + 24 CDPglycerol ⇌ Myristoyllipoteichoic acid (n=24), linked, unsubstituted + 24 CMP + 24 H+ | cytosol | 2.7.8.12 | CCZ91340.1 or CCZ91341.1 or CCZ91339.1 | -
Undecaprenyl-diphospho-N-acetylmuramoyl-(N-acetylglucosamine)- | ATP + NH3 + Undecaprenyl-diphospho-N-acetylmuramoyl--N-acetylglucosamine-L-ala-D-glu-meso-2-6-diaminopimeloyl-D-ala-D-ala → Undecaprenyl-diphospho-N-acetylmuramoyl-(N-acetylglucosamine)-L-alanyl-D-glutaminyl-meso-2,6-diaminopimeloyl-D-alanyl-D-alanine + ADP + Phosphate + H+ | cytosol | 6.3.1.2 | CCZ91064.1 | -
CDP-glycerol:poly(glycerophosphate) glycerophosphotransferase | N-Acetyl-beta-D-mannosaminyl-1,4-N-acetyl-D- glucosaminyldiphosphoundecaprenol + 45 CDPglycerol ⇌ 45 CMP + 45 H+ + Prenol-45n teichoic acid | cytosol | 2.7.8.12 | CCZ91340.1 or CCZ91341.1 or CCZ91339.1 | -
Poly(glycerol-phosphate) alpha-glucosyltransferase | 45 UDP-glucose + Prenol-45n teichoic acid → 45 UDP + Prenol-45n teichoic acid-glucose substituted | cytosol | 2.4.1.52 | - | -
Maltodextrin phosphorylase (maltohexaose) | Phosphate + Maltohexaose ⇌ Glucose-1-phosphate + Maltopentaose | cytosol | - | CCZ90204.1 or CCZ90472.1 | -
Maltodextrin phosphorylase (maltopentaose) | Maltopentaose + Phosphate ⇌ Glucose-1-phosphate + Maltotetraose | cytosol | - | CCZ90204.1 or CCZ90472.1 | -
1,4-alpha-glucan-branching enzyme | Phosphate + Glycogen ⇌ Glucose-1-phosphate + glycogen(n-1) | cytosol | - | CCZ90204.1 or CCZ90472.1 | -
glycogen synthase (ADPGlc) | glycogen(n-1) + ADPglucose ⇌ Glycogen + ADP | cytosol | 2.4.1.21 | CCZ90780.1 | -
3-hydroxyacyl-[acyl-carrier-protein] dehydratase (n-C14:1) | (R)-3-hydroxy-cis-myristol-7-eoyl-[acyl-carrier protein] ⇌ trans-3-cis-7-myristoleoyl-[acyl-carrier protein] + H2O | cytosol | 4.2.1.61 | CCZ90257.1 | -
palmitoyl-lipoteichoic acid synthesis (n=24), linked, unsubstituted | Diglucosyl-1,2 dipalmitoylglycerol + 24 CDPglycerol ⇌ Palmitoyllipoteichoic acid (n=24), linked, unsubstituted + 24 CMP + 24 H+ | cytosol | 2.7.8.12 | CCZ91340.1 or CCZ91341.1 or CCZ91339.1 | -
Cystathionine L-homocysteine-lyase (deaminating) | H2O + Cystathionine → NH3 + Pyruvate + Homocysteine | cytosol | 4.4.1.8 | CCZ91692.1 | -
4-amino-2-methyl-5-phosphomethylpyrimidine synthetase | H2O + NAD + AIR ⇌ NADH + 2 Formate + 4 H+ + 4-Amino-5-phosphomethyl-2-methylpyrimidine | cytosol | - | CCZ90286.1 | -
polyphosphate kinase | ATP + PPi + H+ ⇌ ADP + Triphosphate | cytosol | 2.7.4.1 | CCZ90270.1 | -
adenylate kinase (Inorganic triphosphate) | AMP + Triphosphate ⇌ ADP + PPi | cytosol | - | CCZ91301.1 | -
rxn42230_c0 | Reduced-Flavoproteins + 2 Cbi(II) + 2 ATP ⇌ Oxidized-Flavoproteins + 3 H+ + 2 Triphosphate + 2 Adenosyl cobinamide | cytosol | 2.5.1.17 | CCZ90607.1 | -
fatty-acid--CoA ligase (octadecenoate) | octadecenoate + ATP + CoA → Octadecenoyl-CoA + PPi + AMP | cytosol | - | CCZ90489.1 or CCZ91534.1 or CCZ91187.1 | -
rxn04132 | 5-Hydroxyisourate + H2O → CO2 + H+ + (R)-Allantoin | cytosol | - | - | -
rxn04133 | H2O + 5-Hydroxyisourate → Allantoin + CO2 + H+ | cytosol | - | - | -
RXN-13329 | NH3 + Glyoxalate → H2O + Iminoglycine | cytosol | - | - | -
rxn12008 | all-trans-Heptaprenyl diphosphate + Isopentenyldiphosphate → Farnesylfarnesylgeraniol + PPi + H+ | cytosol | 2.5.1.- | - | -
O-Succinylbenzoyl-CoA 1,4-dihydroxy-2-naphthoate-lyase | Succinylbenzoyl-CoA → CoA + 1-4-Dihydroxy-2-naphthoate | cytosol | 4.1.3.36 | - | -
TECA4S | 30 UDP-N-acetyl-D-galactosamine + H2O + 30 UDP-glucose → 30 UDP + 30 H+ + 30 UMP + tcam | cytosol | - | - | -
stearoyl-UDP-glucosyltransferase (monoglucosyl) | 1,2-Diacyl-sn-glycerol dioctadecanoyl + UDP-glucose → Monoglucosyl-1,2 distearoylglycerol + UDP | cytosol | - | - | -
stearoyl-UDP-glucosyltransferase (diglucosyl) | UDP-glucose + Monoglucosyl-1,2 distearoylglycerol → UDP + Diglucosyl-1,2 distearoylglycerol | cytosol | - | - | -
stearoyl-lipoteichoic acid synthesis (n=24), linked, unsubstituted | Diglucosyl-1,2 distearoylglycerol + 24 CDPglycerol ⇌ Stearoyllipoteichoic acid (n=24), linked, unsubstituted + 24 CMP + 24 H+ | cytosol | 2.7.8.12 | CCZ91340.1 or CCZ91341.1 or CCZ91339.1 | -
stearoyl-lipoteichoic acid synthesis (n=24), linked, N-acetylglucosamine substituted | 24 UDP-N-acetylglucosamine + Stearoyllipoteichoic acid (n=24), linked, unsubstituted → 24 UDP + Stearoyllipoteichoic acid (n=24), linked, N-acetyl-D-glucosamine | cytosol | 2.7.8.- | - | -
stearoyl-lipoteichoic acid synthesis (n=24), linked, glucose substituted | 24 UDP-glucose + Stearoyllipoteichoic acid (n=24), linked, unsubstituted → 24 UDP + Stearoyllipoteichoic acid (n=24), linked, glucose substituted | cytosol | 2.4.1.52 | - | -
fumarate reductase | Fumarate + 2-Demethylmenaquinol 8 → Succinate + 2-Demethylmenaquinone 8 | cytosol | 1.3.99.1 | - | -
S-adenosylmethione:2-demethylmenaquinone methyltransferase | S-Adenosyl-L-methionine + 2-Demethylmenaquinone 8 → S-Adenosyl-homocysteine + H+ + Menaquinone 8 | cytosol | - | - | -
L-Lactate dehydrogenase (menaquinone) | Menaquinone 8 + L-Lactate → Menaquinol 8 + Pyruvate | cytosol | 1.1.2.3 | CCZ91787.1 | -
diacylglycerol kinase (n-C18:0) | ATP + 1,2-Diacyl-sn-glycerol dioctadecanoyl → ADP + 1,2-dioctadecanoyl-sn-glycerol 3-phosphate | cytosol | 2.7.1.107 | - | -
Adenosine 3',5'-bisphosphate 3'-phosphohydrolase | H2O + Adenosine 3-5-bisphosphate → Phosphate + AMP | cytosol | 3.1.3.7 | - | -
riboflavin synthase alpha chain | 5-Amino-6--5-phosphoribitylaminouracil + 4--1-D-Ribitylamino-5-aminouracil → Phosphate + 2 6-7-Dimethyl-8--1-D-ribityllumazine | cytosol | - | - | -
3-oxoacyl-[acyl-carrier-protein] reductase | NADPH + H+ + 3-Oxohexanoyl-[acp] → 3-hydroxyhexanoyl-acp + NADP | cytosol | - | - | -
3-hydroxyacyl-[acyl-carrier-protein] dehydrase | 3-hydroxyhexanoyl-acp → H2O + (2E)-Hexenoyl-[acp] | cytosol | - | - | -
CYSTATHIONASE-RXN | H2O + (2R)-2-azaniumyl-4-{[(2R)-2-azaniumyl-2-carboxylatoethyl]sulfanyl}butanoate → L-Cysteine + L-Homoserine | cytosol | - | - | -
RXN-7678 | NADP + Chlorophyll b → NADPH + O2 + 7(1)-Hydroxychlorophyll a | cytosol | - | - | -
biotin-carboxyl-carrier-protein:carbon-dioxide ligase (ADP-forming) | H2CO3 + Holo-[carboxylase] + ATP → Carboxybiotin-carboxyl-carrier protein + ADP + Phosphate + H+ | cytosol | 6.3.4.14 | CCZ90633.1 | -
Acetyl-CoA:carbon-dioxide ligase (ADP-forming) | Acetyl-CoA + Carboxybiotin-carboxyl-carrier protein → Malonyl-CoA + Holo-[carboxylase] | cytosol | 6.4.1.2 | (CCZ90980.1 or CCZ90734.1) and (CCZ90980.1 or CCZ90734.1) | -
(E)-4-hydroxy-3-methylbut-2-en-1-yl-diphosphate:protein-disulfide | Protein disulfide + H2O + 1-Hydroxy-2-methyl-2-butenyl 4-diphosphate → Protein dithiol + 2-C-methyl-D-erythritol2-4-cyclodiphosphate | cytosol | 1.17.4.3 | - | -
protein-dithiol:NADP+ oxidoreductase | NADP + Protein dithiol → NADPH + H+ + Protein disulfide | cytosol | 1.8.1.8 | - | -